A KEGG organism pathway
Organism: Sporosarcina sp. PTS2304 (Prokaryotes > Bacteria > Bacilli > Sporosarcina)
Genes are placed on KEGG's reference pathway by orthology. The organism may not use every step.
Only part of this genome's gene assignments is listed here.

Interactions and regulation (reference wiring, genes placed by orthology):
* Key: -> activation, -| inhibition, => induced expression, =| repressed expression, --- binding, -+- dissociation, ..> indirect effect, -/- lost interaction, ... state change.
* DV702_16155 [spo0F] -> spo0A (phosphorylation)

Genes:
* DV702_12585: anthranilate synthase component I family protein [K01657; EC 4.1.3.27]
* DV702_00990: fatty acid--CoA ligase family protein [K01897; EC 6.2.1.3]
* DV702_09770: ABC transporter ATP-binding protein [K02031]
* DV702_09765: dipeptide ABC transporter ATP-binding protein [K02032]
* DV702_16155: response regulator [K02490]
* secA2 (DV702_00880): preprotein translocase subunit SecA [K03070; EC 7.4.2.8]
* DV702_01400: preprotein translocase subunit SecA [K03070; EC 7.4.2.8]
* DV702_02445: signal recognition particle-docking protein FtsY [K03110]
* yajC (DV702_05735): preprotein translocase subunit YajC [K03210]
* yidC (DV702_11610): YidC/Oxa1 family membrane protein insertase [K03217]
* yidC (DV702_13655): YidC/Oxa1 family membrane protein insertase [K03217]
* spo0A (DV702_04600): two-component system, response regulator, stage 0 sporulation protein A [K07699]
* ribD (DV702_07470): diaminohydroxyphosphoribosylaminopyrimidine deaminase / 5-amino-6-(5-phosphoribosylamino)uracil reductase [K11752; EC 3.5.4.26, 1.1.1.193]

This pathway is Quorum sensing - Sporosarcina sp. PTS2304.
KEGG pathway spos02024
Class: Cellular Processes > Cellular community - prokaryotes

Quorum sensing (QS) is a regulatory system that allows bacteria to share information about cell density and adjust gene expression accordingly. All QS bacteria produce and release chemical signal molecules called autoinducers (AIs) that increase in concentration as a function of cell density. The most commonly studied AIs belong to one of the following three categories: acylated homoserine lactones, also referred to as AI-1, used by Gram-negative bacteria; peptide signals, used by Gram-positive bacteria; and AI-2, used by both Gram-negative and Gram-positive bacteria. QS can be divided into at least 4 steps: production of AIs by the bacterial cell; release of AIs, either actively or passively, into the surrounding environment; recognition of AIs by specific receptors; and leading to changes in gene regulation once they exceed a threshold concentration. The processes controlled by QS include virulence, competence, conjugation, antibiotic production, motility, sporulation, and biofilm formation.
